Glycolysis / Gluconeogenesis in Porphyromonas asaccharolytica (strain ATCC 25260 / DSM 20707 / VPI 4198)
Subsystem of Path2Models BMID000000142008, a genome-scale metabolic model of Porphyromonas asaccharolytica (strain ATCC 25260 / DSM 20707 / VPI 4198). It holds 38 reactions and 39 genes.
The model assigns no subsystems; reactions are grouped by the KEGG pathway of their KEGG reaction, so a group may be only a fragment of its pathway. Arrows are two-way because the pipeline did not curate directions.

- D-fructofuranose 1,6-bisphosphate(4-) <=> D-glyceraldehyde 3-phosphate + glycerone phosphate in the intracellular. D-fructose-1,6-bisphosphate D-glyceraldehyde-3-phosphate-lyase (glycerone-phosphate-forming) (EC 4.1.2.13), encoded by PORAS_RS05905 [Poras_1181] or MetaCyc_GJ3V_1225_MONOMER. KEGG R01068, R01070.
- H(+) + NADH(2-) + 3-phosphonato-D-glyceroyl phosphate(4-) <=> D-glyceraldehyde 3-phosphate + NAD(+) + phosphate in the intracellular. D-glyceraldehyde-3-phosphate:NAD+ oxidoreductase (phosphorylating) (EC 1.2.1.12, 1.2.1.13, 1.2.1.59), encoded by gap [Poras_0426] or MetaCyc_GJ3V_435_MONOMER. KEGG R01061.
- glycerone phosphate <=> D-glyceraldehyde 3-phosphate in the intracellular. D-glyceraldehyde-3-phosphate aldose-ketose-isomerase (EC 5.3.1.1), encoded by tpiA [Poras_1140] or MetaCyc_GJ3V_1183_MONOMER. KEGG R01015.
- H(+) + 3-phosphonato-D-glyceroyl phosphate(4-) + NADPH <=> NADP(+) + D-glyceraldehyde 3-phosphate + phosphate in the intracellular. D-glyceraldehyde-3-phosphate:NADP+ oxidoreductase (phosphorylating) (EC 1.2.1.13, 1.2.1.59), encoded by gap [Poras_0426]. KEGG R01063.
- H(+) + NADPH + acetaldehyde <=> ethanol + NADP(+) in the intracellular. Ethanol:NADP+ oxidoreductase (EC 1.1.1.1, 1.1.1.184, 1.1.1.191, 1.1.1.2, 1.1.1.21, 1.1.1.215, 1.1.1.263, 1.1.1.265, 1.1.1.283, 1.1.1.71, 1.1.1.72, 1.1.1.79, 1.1.1.91), encoded by PORAS_RS02170 [Poras_0443] or MetaCyc_GJ3V_1386_MONOMER. KEGG R00746.
- H(+) + NADH(2-) + acetaldehyde <=> ethanol + NAD(+) in the intracellular. ethanol:NAD+ oxidoreductase (EC 1.1.1.1, 1.1.1.6, 1.1.1.71, 1.1.1.78), encoded by PORAS_RS02170 [Poras_0443] or MetaCyc_GJ3V_452_MONOMER. KEGG R00754.
- 2 H(+) + 2 ferrocytochrome c + acetaldehyde <=> 2 ferricytochrome c + ethanol in the intracellular. ethanol:cytochrome c oxidoreductase (EC 1.1.2.8), encoded by PORAS_RS02170 [Poras_0443]. KEGG R05198.
- 2 H(+) + 2 a reduced cytochrome cL + acetaldehyde <=> ethanol + 2 Cytochrome cL in the intracellular. ethanol:cytochrome c oxidoreductase (EC 1.1.2.7), encoded by PORAS_RS02170 [Poras_0443]. KEGG R09127.
- H(+) + NADH(2-) + Enzyme N6-(lipoyl)lysine <=> dihydrolipoylprotein + NAD(+) in the intracellular. enzyme N6-(dihydrolipoyl)lysine:NAD+ oxidoreductase (EC 1.8.1.4), encoded by lpdA [Poras_1362] or PORAS_RS02505 [Poras_0513] or PORAS_RS02510 [Poras_0514] or PORAS_RS06585 [Poras_1316] or PORAS_RS06590 [Poras_1317] or PORAS_RS06595 [Poras_1318] or PORAS_RS08895 [Poras_1319]. KEGG R07618.
- dihydrolipoylprotein + acetyl-CoA(4-) <=> CoA + [Dihydrolipoyllysine-residue acetyltransferase] S-acetyldihydrolipoyllysine in the intracellular. acetyl-CoA:enzyme N6-(dihydrolipoyl)lysine S-acetyltransferase (EC 2.3.1.12), encoded by lpdA [Poras_1362]. KEGG R02569.
- H(+) + [Dihydrolipoyllysine-residue acetyltransferase] S-acetyldihydrolipoyllysine + Thiamine diphosphate <=> 2-Hydroxyethyl-ThPP + Enzyme N6-(lipoyl)lysine in the intracellular. R03270 (EC 1.2.4.1), encoded by lpdA [Poras_1362]. KEGG R03270.
- H(+) + H(+) + pyruvate + Thiamine diphosphate <=> CO(2) + 2-Hydroxyethyl-ThPP in the intracellular. pyruvate:thiamin diphosphate acetaldehydetransferase (decarboxylating) (EC 1.2.4.1, 2.2.1.6, 4.1.1.1), encoded by lpdA [Poras_1362]. KEGG R00014.
- CO(2) + ADP + phosphoenolpyruvate <=> ATP + oxaloacetate in the intracellular. ATP:oxaloacetate carboxy-lyase (transphosphorylating;phosphoenolpyruvate-forming) (EC 4.1.1.49), encoded by pckA [Poras_0944] or MetaCyc_GJ3V_977_MONOMER. KEGG R00341.
- H(+) + oxaloacetate + GTP <=> CO(2) + GDP(2-) + phosphoenolpyruvate in the intracellular. GTP:oxaloacetate carboxy-lyase (adding GTP;phosphoenolpyruvate-forming) (EC 4.1.1.32), encoded by pckA [Poras_0944] or MetaCyc_GJ3V_977_MONOMER. KEGG R00431.
- H(+) + CO(2) + reduced ferredoxin + acetyl-CoA(4-) <=> CoA + oxidized ferredoxin + pyruvate in the intracellular. pyruvate:ferredoxin 2-oxidoreductase (CoA-acetylating) (EC 1.2.7.-, 1.2.7.1), encoded by lpdA [Poras_1362] or nifJ [Poras_0869] or MetaCyc_GJ3V_1362_MONOMER. KEGG R01196.
- pyruvate + ATP <=> H(+) + ADP + phosphoenolpyruvate in the intracellular. ATP:pyruvate 2-O-phosphotransferase (EC 2.7.1.40), no gene assigned. KEGG R00200.
- H2O + phosphoenolpyruvate <=> 2-phospho-D-glycerate in the intracellular. 2-phospho-D-glycerate hydro-lyase (phosphoenolpyruvate-forming) (EC 4.2.1.11), encoded by eno [Poras_0336] or MetaCyc_GJ3V_344_MONOMER. KEGG R00658.
- 3-phospho-D-glycerate <=> 2-phospho-D-glycerate in the intracellular. 2-Phospho-D-glycerate 2,3-phosphomutase (EC 5.4.2.1, 5.4.2.4), encoded by gpmA [Poras_1363] or MetaCyc_GJ3V_196_MONOMER or MetaCyc_GJ3V_199_MONOMER or MetaCyc_GJ3V_1558_MONOMER. KEGG R01518.
- H(+) + CO(2) + phosphoenolpyruvate + IDP <=> ITP(3-) + oxaloacetate in the intracellular. ITP:oxaloacetate carboxy-lyase (adding ITP; phosphoenolpyruvate-forming) (EC 4.1.1.32, 4.1.1.49), encoded by pckA [Poras_0944]. KEGG R00726.
- H(+) + NADH(2-) + pyruvate <=> (S)-lactate + NAD(+) in the intracellular. (S)-Lactate:NAD+ oxidoreductase (EC 1.1.1.27), encoded by MetaCyc_GJ3V_724_MONOMER. KEGG R00703.
- H(+) + D-fructofuranose 1,6-bisphosphate(4-) + ADP <=> ATP + beta-D-fructofuranose 6-phosphate(2-) in the intracellular. ATP:D-fructose-6-phosphate 1-phosphotransferase (EC 2.7.1.11), encoded by pfkA [Poras_1134] or PORAS_RS08490 [Poras_1705] or MetaCyc_GJ3V_1177_MONOMER. KEGG R00756, R04779.
- H2O + D-fructofuranose 1,6-bisphosphate(4-) <=> beta-D-fructofuranose 6-phosphate(2-) + phosphate in the intracellular. D-Fructose-1,6-bisphosphate 1-phosphohydrolase (EC 3.1.3.11), encoded by PORAS_RS08490 [Poras_1705] or pfkA [Poras_1134] or MetaCyc_GJ3V_1760_MONOMER. KEGG R00762, R04780.
- beta-D-fructofuranose 6-phosphate(2-) <=> alpha-D-glucose 6-phosphate(2-) in the intracellular. alpha-D-Glucose 6-phosphate ketol-isomerase (EC 5.3.1.9), encoded by PORAS_RS07425 [Poras_1489] or MetaCyc_GJ3V_1539_MONOMER. KEGG R02740.
- alpha-D-glucose 6-phosphate(2-) <=> beta-D-glucose 6-phosphate(2-) in the intracellular. alpha-D-Glucose 6-phosphate ketol-isomerase (EC 5.1.3.15, 5.3.1.9), encoded by PORAS_RS07425 [Poras_1489]. KEGG R02739.
- beta-D-fructofuranose 6-phosphate(2-) <=> beta-D-glucose 6-phosphate(2-) in the intracellular. D-glucose-6-phosphate aldose-ketose-isomerase (EC 5.3.1.9), encoded by PORAS_RS07425 [Poras_1489] or MetaCyc_GJ3V_1539_MONOMER. KEGG R00771, R03321.
- H(+) + beta-D-glucose 6-phosphate(2-) + ADP <=> beta-D-glucose + ATP in the intracellular. ATP:beta-D-glucose 6-phosphotransferase (EC 2.7.1.1, 2.7.1.2), encoded by PORAS_RS02885 [Poras_0592] or MetaCyc_GJ3V_605_MONOMER. KEGG R01600.
- beta-D-glucose + an oligophosphate <=> an oligophosphate + beta-D-glucose 6-phosphate(2-) in the intracellular. Polyphosphate:D-glucose 6-phosphotransferase (EC 2.7.1.63), encoded by PORAS_RS02885 [Poras_0592]. KEGG R02187.
- an oligophosphate + alpha-D-glucose <=> an oligophosphate + alpha-D-glucose 6-phosphate(2-) in the intracellular. Polyphosphate:D-glucose 6-phosphotransferase (EC 2.7.1.63), encoded by PORAS_RS02885 [Poras_0592]. KEGG R02189.
- H(+) + alpha-D-glucose 6-phosphate(2-) + ADP <=> ATP + alpha-D-glucose in the intracellular. ATP:alpha-D-glucose 6-phosphotransferase (EC 2.7.1.1, 2.7.1.2), encoded by PORAS_RS02885 [Poras_0592]. KEGG R01786.
- H2O + alpha-D-glucose 6-phosphate(2-) <=> phosphate + alpha-D-glucose in the intracellular. alpha-D-Glucose 6-phosphate phosphohydrolase (EC 3.1.3.9), encoded by PORAS_RS02885 [Poras_0592]. KEGG R01788.
- H(+) + AMP + alpha-D-glucose 6-phosphate(2-) <=> ADP + alpha-D-glucose in the intracellular. ADP:D-glucose 6-phosphotransferase (EC 2.7.1.147), encoded by PORAS_RS02885 [Poras_0592]. KEGG R09085.
- beta-D-glucose <=> alpha-D-glucose in the intracellular. D-glucose 1-epimerase (EC 5.1.3.3), no gene assigned. KEGG R01602.
- alpha-D-glucose 6-phosphate(2-) <=> alpha-D-glucose 1-phosphate(2-) in the intracellular. alpha-D-Glucose 1-phosphate 1,6-phosphomutase (EC 5.4.2.10, 5.4.2.2, 5.4.2.5, 5.4.2.6, 5.4.2.8), encoded by MetaCyc_GJ3V_1376_MONOMER. KEGG R00959.
- H(+) + AMP + beta-D-glucose 6-phosphate(2-) <=> beta-D-glucose + ADP in the intracellular. ADP:D-glucose 6-phosphotransferase (EC 2.7.1.147), encoded by PORAS_RS02885 [Poras_0592]. KEGG R09086.
- H(+) + AMP + D-fructofuranose 1,6-bisphosphate(4-) <=> ADP + beta-D-fructofuranose 6-phosphate(2-) in the intracellular. ADP:D-fructose-6-phosphate 1-phosphotransferase (EC 2.7.1.146), encoded by pfkA [Poras_1134] or PORAS_RS08490 [Poras_1705]. KEGG R05805, R09084.
- H(+) + 2,3-bisphosphonato-D-glycerate(5-) <=> 3-phosphonato-D-glyceroyl phosphate(4-) in the intracellular. 3-phospho-D-glycerate 1,2-phosphomutase (EC 5.4.2.1, 5.4.2.4), encoded by MetaCyc_GJ3V_1409_MONOMER. KEGG R01662.
- 3-phosphonato-D-glyceroyl phosphate(4-) + ADP <=> 3-phospho-D-glycerate + ATP in the intracellular. ATP:3-phospho-D-glycerate 1-phosphotransferase (EC 2.7.2.3), encoded by PORAS_RS06655 [Poras_1332] or MetaCyc_GJ3V_1378_MONOMER. KEGG R01512.
- CoA + acetate + ATP <=> acetyl-CoA(4-) + ADP + phosphate in the intracellular. Acetate:CoA ligase (ADP-forming) (EC 6.2.1.13), no gene assigned. KEGG R00229.

Genes: PORAS_RS05905, MetaCyc_GJ3V_1225_MONOMER, PORAS_RS02170, MetaCyc_GJ3V_452_MONOMER, eno, MetaCyc_GJ3V_344_MONOMER, gpmA, MetaCyc_GJ3V_196_MONOMER, MetaCyc_GJ3V_199_MONOMER, MetaCyc_GJ3V_1558_MONOMER, gap, MetaCyc_GJ3V_435_MONOMER, tpiA, MetaCyc_GJ3V_1183_MONOMER, pfkA, PORAS_RS08490, MetaCyc_GJ3V_1177_MONOMER, MetaCyc_GJ3V_1760_MONOMER, PORAS_RS07425, MetaCyc_GJ3V_1539_MONOMER, PORAS_RS02885, MetaCyc_GJ3V_605_MONOMER, lpdA, PORAS_RS02505, PORAS_RS02510, PORAS_RS06585, PORAS_RS06590, PORAS_RS06595, PORAS_RS08895, PORAS_RS06655, MetaCyc_GJ3V_1378_MONOMER, pckA, MetaCyc_GJ3V_977_MONOMER, nifJ, MetaCyc_GJ3V_1362_MONOMER, MetaCyc_GJ3V_1386_MONOMER, MetaCyc_GJ3V_1409_MONOMER, MetaCyc_GJ3V_1376_MONOMER, MetaCyc_GJ3V_724_MONOMER